AGORA2 Bacillus thuringiensis serovar kurstaki str HD73: Terpenoid backbone biosynthesis
Organism: Bacillus thuringiensis serovar kurstaki str HD73
14 reactions and 10 genes.

1. 1-deoxy-D-xylulose 5-phosphate synthase, EC 4.1.3.37
   Glyceraldehyde 3-phosphate + H+ + Pyruvate → CO2 + 1-deoxy-D-xylulose 5-phosphate  (cytosol)
   Genes: 1279365.3.4479.peg
   MetaNetX MNXR55306

2. 1-deoxy-D-xylulose reductoisomerase, reversible, EC 1.1.1.267
   1-deoxy-D-xylulose 5-phosphate + H+ + NADPH ⇌ 2-C-methyl-D-erythritol 4-phosphate + NADP+  (cytosol)
   Genes: HD73_RS20410 or HD73_RS17955
   MetaNetX MNXR1818

3. 2-C-methyl-D-erythritol 4-phosphate cytidylyltransferase, EC 2.7.7.60
   2-C-methyl-D-erythritol 4-phosphate + CTP + H+ → 4-(cytidine 5-diphospho)-2-C-methyl-D-erythritol + Diphosphate  (cytosol)
   Genes: HD73_RS00485
   MetaNetX MNXR69431

4. 4-(cytidine 5-diphospho)-2-C-methyl-D-erythritol kinase, EC 2.7.1.148
   4-(cytidine 5-diphospho)-2-C-methyl-D-erythritol + ATP → 2-phospho-4-(cytidine 5-diphospho)-2-C-methyl-D-erythritol + ADP + H+  (cytosol)
   Genes: HD73_RS00260
   MetaNetX MNXR1102

5. 2-C-methyl-D-erythritol 2,4-cyclodiphosphate synthase, EC 4.6.1.12
   2-phospho-4-(cytidine 5-diphospho)-2-C-methyl-D-erythritol → 2-C-methyl-D-erythritol 2,4-cyclodiphosphate + CMP  (cytosol)
   Genes: HD73_RS00490
   MetaNetX MNXR3474

6. 2C-methyl-D-erythritol 2,4 cyclodiphosphate dehydratase, EC 1.17.7.1
   2-C-methyl-D-erythritol 2,4-cyclodiphosphate + NADH → 1-hydroxy-2-methyl-2-(E)-butenyl 4-diphosphate + H2O + NAD+  (cytosol)
   Genes: HD73_RS22825
   MetaNetX MNXR55700

7. 1-hydroxy-2-methyl-2-(E)-butenyl 4-diphosphate reductase (dmpp), EC 1.17.1.2
   1-hydroxy-2-methyl-2-(E)-butenyl 4-diphosphate + H+ + NADH → Dimethylallyl diphosphate + H2O + NAD+  (cytosol)
   Genes: HD73_RS22870
   MetaNetX MNXR68731

8. 4-hydroxy-3-methylbut-2-enyl diphosphate reductase (NADP), reversible, EC 1.17.1.2
   1-hydroxy-2-methyl-2-(E)-butenyl 4-diphosphate + H+ + NADPH ⇌ Dimethylallyl diphosphate + H2O + NADP+  (cytosol)
   Genes: HD73_RS22870
   MetaNetX MNXR71767

9. 1-hydroxy-2-methyl-2-(E)-butenyl 4-diphosphate reductase (ipdp), EC 1.17.1.2
   1-hydroxy-2-methyl-2-(E)-butenyl 4-diphosphate + H+ + NADH → H2O + Isopentenyl diphosphate + NAD+  (cytosol)
   Genes: HD73_RS22870
   MetaNetX MNXR55660

10. geranylgeranyltranstransferase, EC 2.5.1.81
   2-trans,6-trans,10-trans-geranylgeranyl diphosphate(3-) + Isopentenyl diphosphate → all-trans-Pentaprenyl diphosphate + Diphosphate  (cytosol)
   Genes: HD73_RS09035 or HD73_RS09025
   MetaNetX MNXR71442

11. trans-pentaprenyltranstransferase, EC 2.5.1.90
   Isopentenyl diphosphate + all-trans-Pentaprenyl diphosphate → all-trans-Hexaprenyl diphosphate + Diphosphate  (cytosol)
   Genes: HD73_RS09035 or HD73_RS09025
   MetaNetX MNXR74519

12. trans-hexaprenyltranstransferase, EC 2.5.1.30
   all-trans-Hexaprenyl diphosphate + Isopentenyl diphosphate → all-trans-Heptaprenyl diphosphate + Diphosphate  (cytosol)
   Genes: HD73_RS09035 and HD73_RS09025
   MetaNetX MNXR69238

13. all-trans-Heptaprenyltransferase, EC 2.5.1.90
   all-trans-Heptaprenyl diphosphate + Isopentenyl diphosphate → all-trans-Octaprenyl diphosphate + Diphosphate  (cytosol)
   MetaNetX MNXR74518

14. isopentenyl-diphosphateNAD(P)+ oxidoreductase, EC 1.17.1.2
   1-hydroxy-2-methyl-2-(E)-butenyl 4-diphosphate + H+ + NADPH → H2O + Isopentenyl diphosphate + NADP+  (cytosol)
   Genes: HD73_RS22870
   MetaNetX MNXR57060